Purine catabolism in Staphylococcus aureus M0396
Subsystem of AGORA2 Staphylococcus aureus M0396, a genome-scale metabolic model of Staphylococcus aureus M0396, version 2.01. It holds 10 reactions and 9 genes.

1. 5aizc decarboxylase, EC 4.1.1.21
   5-amino-1-(5-phospho-D-ribosyl)imidazole-4-carboxylate + proton → 5-amino-1-(5-phospho-D-ribosyl)imidazole + Carbon dioxide  (cytosol)
   Genes: (UI7_RS09570 and UI7_RS09565) or UI7_RS09570 or UI7_RS09565

2. adenosine hydrolase, EC 3.2.2.8
   Adenosine + Water → Adenine + D-ribose  (cytosol)
   Genes: UI7_RS05900

3. Purine-Nucleoside Phosphorylase (Deoxyadenosine), EC 2.4.2.1
   2-deoxyadenosine + hydrogenphosphate ⇌ 2-Deoxy-D-ribose 1-phosphate + Adenine  (cytosol)
   Genes: UI7_RS14885 or UI7_RS05405

4. Purine-Nucleoside Phosphorylase (Deoxyguanosine), EC 2.4.2.1, 2.4.2.4
   Deoxyguanosine + hydrogenphosphate ⇌ 2-Deoxy-D-ribose 1-phosphate + Guanine  (cytosol)
   Genes: UI7_RS14885 or UI7_RS05405

5. Purine-Nucleoside Phosphorylase (Deoxyinosine), EC 2.4.2.1, 2.4.2.4
   Deoxyinosine + hydrogenphosphate ⇌ 2-Deoxy-D-ribose 1-phosphate + Hypoxanthine  (cytosol)
   Genes: UI7_RS14885 or UI7_RS05405

6. Purine-Nucleoside Phosphorylase (Inosine), EC 2.4.2.1, 2.4.2.15
   Inosine + hydrogenphosphate ⇌ Hypoxanthine + alpha-D-Ribose 1-phosphate  (cytosol)
   Genes: UI7_RS05405 or UI7_RS14885

7. Purine-Nucleoside Phosphorylase (Guanosine), EC 2.4.2.1, 2.4.2.15
   Guanosine + hydrogenphosphate ⇌ Guanine + alpha-D-Ribose 1-phosphate  (cytosol)
   Genes: UI7_RS05405 or UI7_RS14885

8. 5-Nucleotidase (IMP), EC 3.1.3.5, 3.1.3.99
   Water + IMP → Inosine + hydrogenphosphate  (cytosol)
   Genes: UI7_RS05170

9. xanthine phosphoribosyltransferase, EC 2.4.2.22, 2.4.2.8
   5-Phospho-alpha-D-ribose 1-diphosphate + Xanthine → Diphosphate + Xanthosine 5-phosphate  (cytosol)
   Genes: 1158529.3.548.peg

10. Xanthine phosphoribosyltransferase, reversible, EC 2.4.2.22, 2.4.2.8
   Diphosphate + Xanthosine 5-phosphate ⇌ 5-Phospho-alpha-D-ribose 1-diphosphate + Xanthine  (cytosol)
   Genes: UI7_RS07130 or UI7_RS06645

Genes: UI7_RS09570, UI7_RS09565, UI7_RS05900, UI7_RS05170, UI7_RS14885, UI7_RS05405, 1158529.3.548.peg, UI7_RS07130, UI7_RS06645